Lactobacillus amylovorus DSM 20531 (Tjmoutinho/Lactobacillus): Reactions with no subsystem (part 1 of 2)
Organism: Lactobacillus amylovorus DSM 20531
275 reactions and 193 genes.

1. N-Acyl-L-aspartate amidohydrolase, EC 3.5.1.15
   H2O + N-Acyl-L-aspartate ⇌ L-Aspartate + Carboxylic acid  (cytosol)
   Genes: 1423723_._10_._peg_._1827 or 1423723_._10_._peg_._1882

2. aminopeptidase, EC 3.4.13.18
   H2O + gly-asp-L ⇌ Glycine + L-Aspartate  (cytosol)
   Genes: 1423723_._10_._peg_._680 or 1423723_._10_._peg_._477

3. Gly-Phe aminopeptidase, EC 3.4.11.2
   H2O + Gly-Phe ⇌ Glycine + L-Phenylalanine  (cytosol)
   Genes: 1423723_._10_._peg_._680 or 1423723_._10_._peg_._477

4. aminopeptidase, EC 3.4.13.18
   H2O + L-alanylglycine ⇌ Glycine + L-Alanine  (cytosol)
   Genes: 1423723_._10_._peg_._680 or 1423723_._10_._peg_._477

5. Gly-Try aminopeptidase, EC 3.4.11.2
   H2O + Gly-Tyr ⇌ Glycine + L-Tyrosine  (cytosol)
   Genes: 1423723_._10_._peg_._680 or 1423723_._10_._peg_._477

6. aminopeptidase, EC 3.4.13.18
   H2O + Gly-Gln ⇌ Glycine + L-Glutamine  (cytosol)
   Genes: 1423723_._10_._peg_._680 or 1423723_._10_._peg_._477

7. Gly-Cys aminopeptidase, EC 3.4.11.2
   H2O + Gly-Cys ⇌ Glycine + L-Cysteine  (cytosol)
   Genes: 1423723_._10_._peg_._680 or 1423723_._10_._peg_._477

8. methionyl aminopeptidase
   H2O + gly-glu-L ⇌ L-Glutamate + Glycine  (cytosol)
   Genes: 1423723_._10_._peg_._680 or 1423723_._10_._peg_._477

9. 10-Formyltetrahydrofolate:L-glutamate ligase (ADP-forming), EC 6.3.2.12, 6.3.2.17
   ATP + L-Glutamate + 10-Formyltetrahydrofolate → ADP + Phosphate + H+ + 10-Formyl-THF-L-glutamate  (cytosol)
   Genes: 1423723_._10_._peg_._1554 and 1423723_._10_._peg_._1554

10. methionyl aminopeptidase
   H2O + ala-L-glu-L ⇌ L-Glutamate + L-Alanine  (cytosol)
   Genes: 1423723_._10_._peg_._680 or 1423723_._10_._peg_._477

11. 4-Hydroxy-L-glutamate:2-oxoglutarate aminotransferase, EC 2.6.1.23
   2-Oxoglutarate + 4-Hydroxy-L-glutamate ⇌ L-Glutamate + 4-Hydroxy-2-oxoglutarate  (cytosol)
   Genes: 1423723_._10_._peg_._1422 or 1423723_._10_._peg_._1609

12. ATP:L-glutamate 1-phosphotransferase, EC 2.7.2.13
   ATP + L-Glutamate + H+ ⇌ ADP + L-Glutamyl 1-phosphate  (cytosol)
   Genes: 1423723_._10_._peg_._1831

13. GramPositiveBiomass auto biomass
   41.2914 ATP + 0.00793966 NAD + 0.00793966 NADP + 0.00793966 CoA + 0.00793966 FAD + 0.00793966 Pyridoxal phosphate + 0.00793966 S-Adenosyl-L-methionine + 0.261005 L-Glutamate + 0.00793966 Heme + 0.00793966 Mn2+ + 0.409331 Glycine + 0.00793966 Zn2+ + 0.267561 L-Alanine + 0.0424026 GTP + 0.323695 L-Lysine + 0.148326 L-Aspartate + 0.00793966 GSH + 0.00793966 Sulfate + 0.193398 L-Arginine + 0.0261242 CTP + 0.261005 L-Glutamine + 0.216753 L-Serine + 0.00793966 TPP + 0.00793966 Cu2+ + 0.113498 L-Methionine + 0.0282247 UTP + 0.00793966 Ca2+ + 0.0544956 L-Tryptophan + 0.176189 L-Phenylalanine + 41.257 H+ + 0.11104 L-Tyrosine + 0.056954 L-Cysteine + 0.00793966 Tetrahydrofolate + 0.00793966 Cl- + 0.34746 L-Leucine + 0.0167308 dATP + 0.00793966 Putrescine + 0.0819482 L-Histidine + 0.161028 L-Proline + 0.148326 L-Asparagine + 0.00793966 Co2+ + 0.307716 L-Valine + 0.186842 L-Threonine + 0.00793966 Calomide + 0.00793966 10-Formyltetrahydrofolate + 0.00793966 K+ + 0.00793966 Riboflavin + 0.010146 dGTP + 0.00793966 Mg + 0.00793966 Spermidine + 0.270429 L-Isoleucine + 0.00793966 5-Methyltetrahydrofolate + 0.010146 dCTP + 0.0167308 TTP + 0.00793966 Siroheme + 0.00180606 Bactoprenyl diphosphate + 0.00793966 Fe2+ + 0.00793966 fe3 + 0.00180606 tcam + 0.00793966 ACP + 0.00793966 2-Demethylmenaquinone 8 + 0.00793966 Menaquinone 8 + 0.00858713 phosphatidylethanolamine dioctadecanoyl + 0.00858713 Phosphatidylglycerol dioctadecanoyl + 0.00793966 Ubiquinone-8 + 0.00180606 Peptidoglycan polymer (n subunits) + 0.00180606 glycerol teichoic acid (n=45), linked, unsubstituted + 0.00180606 glycerol teichoic acid (n=45), linked, D-ala substituted + 0.00180606 glycerol teichoic acid (n=45), linked, glucose substituted + 0.00858713 Diisoheptadecanoylphosphatidylethanolamine + 0.00858713 Dianteisoheptadecanoylphosphatidylethanolamine + 0.00858713 Diisoheptadecanoylphosphatidylglycerol + 0.00858713 Dianteisoheptadecanoylphosphatidylglycerol + 0.00180606 Stearoyllipoteichoic acid (n=24), linked, unsubstituted + 0.00180606 Isoheptadecanoyllipoteichoic acid (n=24), linked, unsubstituted + 0.00180606 Anteisoheptadecanoyllipoteichoic acid (n=24), linked, unsubstituted + 0.00180606 Stearoyllipoteichoic acid (n=24), linked, glucose substituted + 0.00180606 Isoheptadecanoyllipoteichoic acid (n=24), linked, glucose substituted + 0.00180606 Anteisoheptadecanoyllipoteichoic acid (n=24), linked, glucose substituted + 0.00180606 Stearoyllipoteichoic acid (n=24), linked, N-acetyl-D-glucosamine + 0.00180606 Isoheptadecanoyllipoteichoic acid (n=24), linked, N-acetyl-D-glucosamine + 0.00180606 Anteisoheptadecanoyllipoteichoic acid (n=24), linked, N-acetyl-D-glucosamine + 0.00180606 Stearoyllipoteichoic acid (n=24), linked, D-alanine substituted + 0.00180606 Isoheptadecanoyllipoteichoic acid (n=24), linked, D-alanine substituted + 0.00180606 Anteisoheptadecanoyllipoteichoic acid (n=24), linked, D-alanine substituted + 0.00858713 Stearoylcardiolipin (B. subtilis) + 0.00858713 Isoheptadecanoylcardiolipin (B. subtilis) + 0.00858713 Anteisoheptadecanoylcardiolipin (B. subtilis) + Protein biosynthesis + DNA replication + RNA transcription → 45.354 H2O + 41.257 ADP + 41.2491 Phosphate + 0.1849 PPi + 0.00793966 Dimethylbenzimidazole + 0.00793966 Cobinamide + Biomass + 0.00793966 apo-ACP + 0.00722423 Peptidoglycan polymer (n-1 subunits)  (cytosol)

14. Peptidoglycan subunit synthesis
   Undecaprenyl-diphospho-N-acetylmuramoyl--N-acetylglucosamine-L-ala-D-glu-meso-2-6-diaminopimeloyl-D-ala-D-ala + Peptidoglycan polymer (n-1 subunits) ⇌ Bactoprenyl diphosphate + Peptidoglycan polymer (n subunits)  (cytosol)
   Genes: 1423723_._10_._peg_._1918 or 1423723_._10_._peg_._343

15. Teichoic acid (glucose substituted) export, EC 3.6.3.40
   Prenol-45n teichoic acid-glucose substituted + Peptidoglycan polymer (n-1 subunits) → H+ + Undecaprenylphosphate + glycerol teichoic acid (n=45), linked, glucose substituted  (cytosol)

16. Teichoic acid (D-alanine substituted) export, EC 3.6.3.40
   Prenol-45n teichoic acid-alanine substituted + Peptidoglycan polymer (n-1 subunits) → H+ + Undecaprenylphosphate + glycerol teichoic acid (n=45), linked, D-ala substituted  (cytosol)

17. Teichoic acid (unsubstituted) export, EC 3.6.3.40
   Prenol-45n teichoic acid + Peptidoglycan polymer (n-1 subunits) → H+ + Undecaprenylphosphate + glycerol teichoic acid (n=45), linked, unsubstituted  (cytosol)

18. methionyl aminopeptidase
   H2O + ala-L-Thr-L ⇌ L-Alanine + L-Threonine  (cytosol)
   Genes: 1423723_._10_._peg_._680 or 1423723_._10_._peg_._477

19. aminopeptidase, EC 3.4.13.18
   H2O + Ala-Gln ⇌ L-Alanine + L-Glutamine  (cytosol)
   Genes: 1423723_._10_._peg_._680 or 1423723_._10_._peg_._477

20. aminopeptidase, EC 3.4.13.18
   H2O + ala-L-asp-L ⇌ L-Alanine + L-Aspartate  (cytosol)
   Genes: 1423723_._10_._peg_._680 or 1423723_._10_._peg_._477

21. aminopeptidase, EC 3.4.13.18
   H2O + Ala-His ⇌ L-Alanine + L-Histidine  (cytosol)
   Genes: 1423723_._10_._peg_._680 or 1423723_._10_._peg_._477

22. methionyl aminopeptidase
   H2O + H+ + met-L-ala-L ⇌ L-Alanine + L-Methionine  (cytosol)
   Genes: 1423723_._10_._peg_._680 or 1423723_._10_._peg_._477

23. aminopeptidase, EC 3.4.13.18
   H2O + Gly-Met ⇌ Glycine + L-Methionine  (cytosol)
   Genes: 1423723_._10_._peg_._680 or 1423723_._10_._peg_._477

24. Gly-Leu aminopeptidase, EC 3.4.11.2
   H2O + Gly-Leu ⇌ Glycine + L-Leucine  (cytosol)
   Genes: 1423723_._10_._peg_._680 or 1423723_._10_._peg_._477

25. Glycodeoxycholate amidohydrolase, EC 3.5.1.24
   H2O + Glycodeoxycholate ⇌ Glycine + Deoxycholate  (cytosol)
   Genes: 1423723_._10_._peg_._191

26. methionyl aminopeptidase
   H2O + gly-asn-L ⇌ Glycine + L-Asparagine  (cytosol)
   Genes: 1423723_._10_._peg_._680 or 1423723_._10_._peg_._477

27. Taurodeoxycholate amidohydrolase, EC 3.5.1.24
   H2O + Taurodeoxycholate ⇌ Taurine + Deoxycholate  (cytosol)
   Genes: 1423723_._10_._peg_._191

28. thiazole phosphate synthesis
   ATP + L-Tyrosine + L-Cysteine + 1-deoxy-D-xylulose5-phosphate → H2O + CO2 + PPi + AMP + L-Alanine + 2 H+ + 4-Methyl-5--2-phosphoethyl-thiazole + 4-Hydroxy-benzylalcohol  (cytosol)
   Genes: 1423723_._10_._peg_._1527

29. O-Acylcarnitine acylhydrolase, EC 3.1.1.28
   H2O + O-Acylcarnitine ⇌ Carboxylic acid + H+ + Carnitine  (cytosol)
   Genes: 1423723_._10_._peg_._709

30. rxn07056, EC 3.5.1.1, 3.5.1.12, 3.5.1.19
   H2O + Amide ⇌ NH3 + Carboxylic acid  (cytosol)
   Genes: 1423723_._10_._peg_._1657 or 1423723_._10_._peg_._4

31. isohexadecanoyl-lipoteichoic acid synthesis (n=24), linked, unsubstituted, EC 2.7.8.12
   24 CDPglycerol + Diglucosyl-1,2 diisohexadecanoylglycerol ⇌ 24 CMP + 24 H+ + Isohexadecanoyllipoteichoic acid (n=24), linked, unsubstituted  (cytosol)
   Genes: 1423723_._10_._peg_._195

32. isohexadecanoyl-lipoteichoic acid synthesis (n=24), unlinked, D-alanine substituted
   24 ATP + 24 D-Alanine + Isohexadecanoyllipoteichoic acid (n=24), linked, unsubstituted → 24 PPi + 24 AMP + 48 H+ + Isohexadecanoyllipoteichoic acid (n=24), linked, D-alanine substituted  (cytosol)
   Genes: 1423723_._10_._peg_._1073

33. isohexadecanoyl-lipoteichoic acid synthesis (n=24), linked, glucose substituted, EC 2.4.1.52
   24 UDP-glucose + Isohexadecanoyllipoteichoic acid (n=24), linked, unsubstituted ⇌ 24 UDP + Isohexadecanoyllipoteichoic acid (n=24), linked, glucose substituted  (cytosol)
   Genes: 1423723_._10_._peg_._199

34. [Acyl-carrier-protein] acetyltransferase
   CoA + Myristoyl-ACP ⇌ Myristoyl-CoA + ACP  (cytosol)
   Genes: 1423723_._10_._peg_._1869

35. stearyl-ACP:[acyl-carrier-protein] transferase, EC 2.3.1.3
   CoA + H+ + Octodecanoyl-ACP ⇌ strcoa + ACP  (cytosol)
   Genes: 1423723_._10_._peg_._1869

36. 13-methyl-tetra-decanoyl-ACP:[acyl-carrier-protein] transferase, EC 2.3.1.0
   CoA + 2 H+ + 13-methyl-tetra-decanoyl-ACP ⇌ fa3coa + ACP  (cytosol)
   Genes: 1423723_._10_._peg_._1869

37. 2-methylbutanoyl-CoA:[acyl-carrier-protein] transferase, EC 2.3.1.0
   2-Methylbutyryl-CoA + ACP ⇌ CoA + H+ + 2-methylbutyryl-ACP  (cytosol)
   Genes: 1423723_._10_._peg_._1869

38. 4-methyl-3-oxo-hexanoyl-ACP:malonyl-[acyl-carrier-protein] C-acyltransferase (decarboxylating), EC 2.3.1.0
   Malonyl-acyl-carrierprotein- + 2-methylbutyryl-ACP → CO2 + ACP + 4-methyl-3-oxo-hexanoyl-ACP  (cytosol)
   Genes: 1423723_._10_._peg_._1867 and 1423723_._10_._peg_._1871

39. 2-methylpropionyl-CoA:[acyl-carrier-protein] transferase, EC 2.3.1.0
   Isobutyryl-CoA + ACP ⇌ CoA + H+ + isobutyryl-ACP  (cytosol)
   Genes: 1423723_._10_._peg_._1869

40. 2-methylpropionyl-ACP:malonyl-[acyl-carrier-protein] C-acyltransferase (decarboxylating), EC 2.3.1.0
   Malonyl-acyl-carrierprotein- + isobutyryl-ACP → CO2 + ACP + 4-methyl-3-oxo-pentanoyl-ACP  (cytosol)
   Genes: 1423723_._10_._peg_._1867 and 1423723_._10_._peg_._1871

41. 14-methyl-hexa-decanoyl-ACP:[acyl-carrier-protein] transferase, EC 2.3.1.0
   CoA + 2 H+ + 14-methyl-hexa-decanoyl-ACP ⇌ fa12coa + ACP  (cytosol)
   Genes: 1423723_._10_._peg_._1869

42. anteisoheptadecanoyl-glycerol-3-phosphate O-acyltransferase, EC 2.3.1.15
   Glycerol-3-phosphate + fa12coa → CoA + 1-anteisoheptadecanoyl-sn-glycerol 3-phosphate  (cytosol)

43. anteisoheptadecanoyl-1-acylglycerol-3-phosphate O-acyltransferase, EC 2.3.1.51
   fa12coa + 1-anteisoheptadecanoyl-sn-glycerol 3-phosphate → CoA + H+ + 1,2-dianteisoheptadecanoyl-sn-glycerol 3-phosphate  (cytosol)

44. anteisoheptadecanoyl-phosphatidate cytidylyltransferase, EC 2.7.7.41
   CTP + 1,2-dianteisoheptadecanoyl-sn-glycerol 3-phosphate ⇌ PPi + H+ + CDP-1,2-dianteisoheptadecanoylglycerol  (cytosol)
   Genes: 1423723_._10_._peg_._582

45. anteisoheptadecanoyl-CDPdiacylglycerol:sn-glycerol-3-phosphate 3-phosphatidyltransferase, EC 2.7.8.5
   Glycerol-3-phosphate + CDP-1,2-dianteisoheptadecanoylglycerol ⇌ CMP + Dianteisoheptadecanoylphosphatidylglycerophosphate  (cytosol)
   Genes: 1423723_._10_._peg_._720

46. anteisoheptadecanoyl-Phosphatidylglycerophosphate phosphohydrolase, EC 3.1.3.27
   H2O + Dianteisoheptadecanoylphosphatidylglycerophosphate → Phosphate + H+ + Dianteisoheptadecanoylphosphatidylglycerol  (cytosol)

47. anteisoheptadecanoyl-cardiolipin synthase
   2 Dianteisoheptadecanoylphosphatidylglycerol → Glycerol + Anteisoheptadecanoylcardiolipin (B. subtilis)  (cytosol)

48. Glycerophosphodiester phosphodiesterase (Glycerophosphoglycerol), EC 3.1.4.46
   H2O + Glycerophosphoglycerol ⇌ H+ + Glycerol-3-phosphate + Glycerol  (cytosol)
   Genes: 1423723_._10_._peg_._1163 or 1423723_._10_._peg_._1647 or 1423723_._10_._peg_._618

49. isopentadecanoyl-CDPdiacylglycerol:sn-glycerol-3-phosphate 3-phosphatidyltransferase, EC 2.7.8.5
   Glycerol-3-phosphate + CDP-1,2-diisopentadecanoylglycerol ⇌ CMP + Diisopentadecanoylphosphatidylglycerophosphate  (cytosol)
   Genes: 1423723_._10_._peg_._720

50. anteisopentadecanoyl-CDPdiacylglycerol:sn-glycerol-3-phosphate 3-phosphatidyltransferase, EC 2.7.8.5
   Glycerol-3-phosphate + CDP-1,2-dianteisopentadecanoylglycerol ⇌ CMP + Dianteisopentadecanoylphosphatidylglycerophosphate  (cytosol)
   Genes: 1423723_._10_._peg_._720

51. Phosphatidylglycerol synthase (n-C16:0), EC 2.7.8.5
   Glycerol-3-phosphate + CDP-1,2-dihexadecanoylglycerol ⇌ CMP + Phosphatidylglycerophosphate dihexadecanoyl  (cytosol)
   Genes: 1423723_._10_._peg_._720

52. Phosphatidylglycerol synthase (n-C18:1), EC 2.7.8.5
   Glycerol-3-phosphate + CDP-1,2-dioctadec-11-enoylglycerol ⇌ CMP + Phosphatidylglycerophosphate dioctadec-11-enoyl  (cytosol)
   Genes: 1423723_._10_._peg_._720

53. isohexadecanoyl-CDPdiacylglycerol:sn-glycerol-3-phosphate 3-phosphatidyltransferase, EC 2.7.8.5
   Glycerol-3-phosphate + CDP-1,2-diisohexadecanoylglycerol ⇌ CMP + Diisohexadecanoylphosphatidylglycerophosphate  (cytosol)
   Genes: 1423723_._10_._peg_._720

54. Phosphatidylglycerol synthase (n-C18:0), EC 2.7.8.5
   Glycerol-3-phosphate + CDP-1,2-dioctadecanoylglycerol ⇌ CMP + Phosphatidylglycerophosphate dioctadecanoyl  (cytosol)
   Genes: 1423723_._10_._peg_._720

55. Phosphatidylglycerol synthase (n-C14:1), EC 2.7.8.5
   Glycerol-3-phosphate + CDP-1,2-ditetradec-7-enoylglycerol ⇌ CMP + Phosphatidylglycerophosphate ditetradec-7-enoyl  (cytosol)
   Genes: 1423723_._10_._peg_._720

56. Phosphatidylglycerol synthase (n-C14:0), EC 2.7.8.5
   Glycerol-3-phosphate + CDP-1,2-ditetradecanoylglycerol ⇌ CMP + Phosphatidylglycerophosphate ditetradecanoyl  (cytosol)
   Genes: 1423723_._10_._peg_._720

57. isoheptadecanoyl-CDPdiacylglycerol:sn-glycerol-3-phosphate 3-phosphatidyltransferase, EC 2.7.8.5
   Glycerol-3-phosphate + CDP-1,2-diisoheptadecanoylglycerol ⇌ CMP + Diisoheptadecanoylphosphatidylglycerophosphate  (cytosol)
   Genes: 1423723_._10_._peg_._720

58. isoheptadecanoyl-Phosphatidylglycerophosphate phosphohydrolase, EC 3.1.3.27
   H2O + Diisoheptadecanoylphosphatidylglycerophosphate → Phosphate + H+ + Diisoheptadecanoylphosphatidylglycerol  (cytosol)

59. isoheptadecanoyl-cardiolipin synthase
   2 Diisoheptadecanoylphosphatidylglycerol → Glycerol + Isoheptadecanoylcardiolipin (B. subtilis)  (cytosol)

60. isotetradecanoyl-CDPdiacylglycerol:sn-glycerol-3-phosphate 3-phosphatidyltransferase, EC 2.7.8.5
   Glycerol-3-phosphate + CDP-1,2-diisotetradecanoylglycerol ⇌ CMP + Diisotetradecanoylphosphatidylglycerophosphate  (cytosol)
   Genes: 1423723_._10_._peg_._720

61. Phosphatidylglycerol synthase (n-C12:0), EC 2.7.8.5
   Glycerol-3-phosphate + CDP-1,2-didodecanoylglycerol ⇌ CMP + Phosphatidylglycerophosphate didodecanoyl  (cytosol)
   Genes: 1423723_._10_._peg_._720

62. Phosphatidylglycerol synthase (n-C16:1), EC 2.7.8.5
   Glycerol-3-phosphate + CDP-1,2-dihexadec-9-enoylglycerol ⇌ CMP + Phosphatidylglycerophosphate dihexadec-9-enoyl  (cytosol)
   Genes: 1423723_._10_._peg_._720

63. isoheptadecanoyl-glycerol-3-phosphate O-acyltransferase, EC 2.3.1.15
   Glycerol-3-phosphate + fa11coa → CoA + 1-isoheptadecanoyl-sn-glycerol 3-phosphate  (cytosol)

64. isoheptadecanoyl-1-acylglycerol-3-phosphate O-acyltransferase, EC 2.3.1.51
   fa11coa + 1-isoheptadecanoyl-sn-glycerol 3-phosphate → CoA + H+ + 1,2-diisoheptadecanoyl-sn-glycerol 3-phosphate  (cytosol)

65. isoheptadecanoyl-phosphatidate cytidylyltransferase, EC 2.7.7.41
   CTP + 1,2-diisoheptadecanoyl-sn-glycerol 3-phosphate ⇌ PPi + H+ + CDP-1,2-diisoheptadecanoylglycerol  (cytosol)
   Genes: 1423723_._10_._peg_._582

66. isoheptadecanoyl-CDPdiacylglycerol-serine O-phosphatidyltransferase, EC 2.7.8.8
   L-Serine + CDP-1,2-diisoheptadecanoylglycerol → CMP + 2 H+ + Diisoheptadecanoylphosphatidylserine  (cytosol)

67. isoheptadecanoyl-phosphatidylserine decarboxylase, EC 4.1.1.65
   2 H+ + Diisoheptadecanoylphosphatidylserine → CO2 + Diisoheptadecanoylphosphatidylethanolamine  (cytosol)

68. isoheptadecanoyl-phosphatidic acid phosphatase, EC 3.1.3.4
   H2O + 1,2-diisoheptadecanoyl-sn-glycerol 3-phosphate → Phosphate + H+ + 1,2-Diisoheptadecanoyl-sn-glycerol  (cytosol)

69. isoheptadecanoyl-UDP-glucosyltransferase (monoglucosyl)
   UDP-glucose + 1,2-Diisoheptadecanoyl-sn-glycerol → UDP + Monoglucosyl-1,2 diisoheptadecanoylglycerol  (cytosol)

70. isoheptadecanoyl-UDP-glucosyltransferase (diglucosyl)
   UDP-glucose + Monoglucosyl-1,2 diisoheptadecanoylglycerol → UDP + Diglucosyl-1,2 diisoheptadecanoylglycerol  (cytosol)

71. isoheptadecanoyl-lipoteichoic acid synthesis (n=24), linked, unsubstituted, EC 2.7.8.12
   24 CDPglycerol + Diglucosyl-1,2 diisoheptadecanoylglycerol ⇌ 24 CMP + 24 H+ + Isoheptadecanoyllipoteichoic acid (n=24), linked, unsubstituted  (cytosol)
   Genes: 1423723_._10_._peg_._195

72. isoheptadecanoyl-lipoteichoic acid synthesis (n=24), linked, glucose substituted, EC 2.4.1.52
   24 UDP-glucose + Isoheptadecanoyllipoteichoic acid (n=24), linked, unsubstituted ⇌ 24 UDP + Isoheptadecanoyllipoteichoic acid (n=24), linked, glucose substituted  (cytosol)
   Genes: 1423723_._10_._peg_._199

73. isoheptadecanoyl-lipoteichoic acid synthesis (n=24), unlinked, D-alanine substituted
   24 ATP + 24 D-Alanine + Isoheptadecanoyllipoteichoic acid (n=24), linked, unsubstituted → 24 PPi + 24 AMP + 48 H+ + Isoheptadecanoyllipoteichoic acid (n=24), linked, D-alanine substituted  (cytosol)
   Genes: 1423723_._10_._peg_._1073

74. isoheptadecanoyl-lipoteichoic acid synthesis (n=24), linked, N-acetylglucosamine substituted, EC 2.7.8.-
   24 UDP-N-acetylglucosamine + Isoheptadecanoyllipoteichoic acid (n=24), linked, unsubstituted → 24 UDP + Isoheptadecanoyllipoteichoic acid (n=24), linked, N-acetyl-D-glucosamine  (cytosol)

75. Lysophospholipase L2 (2-acylglycerophosphotidate, n-C18:0), EC 3.1.1.5
   2 H+ + Glycerol-3-phosphate + ocdca → H2O + 2-octadecanoyl-sn-glycerol 3-phosphate  (cytosol)

76. Phospholipase A1 (phosphatidate, n-C18:0) (periplasm), EC 3.1.1.32
   H+ + ocdca + 2-octadecanoyl-sn-glycerol 3-phosphate → H2O + 1,2-dioctadecanoyl-sn-glycerol 3-phosphate  (cytosol)

77. CDP-diacylglycerol synthetase (n-C18:0), EC 2.7.7.41
   CTP + 1,2-dioctadecanoyl-sn-glycerol 3-phosphate ⇌ PPi + H+ + CDP-1,2-dioctadecanoylglycerol  (cytosol)
   Genes: 1423723_._10_._peg_._582

78. Phosphatidate phosphatase (n-C18:0), EC 3.1.3.4
   H2O + 1,2-dioctadecanoyl-sn-glycerol 3-phosphate → Phosphate + H+ + 1,2-Diacyl-sn-glycerol dioctadecanoyl  (cytosol)

79. stearoyl-UDP-glucosyltransferase (monoglucosyl)
   UDP-glucose + 1,2-Diacyl-sn-glycerol dioctadecanoyl → UDP + Monoglucosyl-1,2 distearoylglycerol  (cytosol)

80. stearoyl-UDP-glucosyltransferase (diglucosyl)
   UDP-glucose + Monoglucosyl-1,2 distearoylglycerol → UDP + Diglucosyl-1,2 distearoylglycerol  (cytosol)

81. stearoyl-lipoteichoic acid synthesis (n=24), linked, unsubstituted, EC 2.7.8.12
   24 CDPglycerol + Diglucosyl-1,2 distearoylglycerol ⇌ 24 CMP + 24 H+ + Stearoyllipoteichoic acid (n=24), linked, unsubstituted  (cytosol)
   Genes: 1423723_._10_._peg_._195

82. stearoyl-lipoteichoic acid synthesis (n=24), linked, glucose substituted, EC 2.4.1.52
   24 UDP-glucose + Stearoyllipoteichoic acid (n=24), linked, unsubstituted ⇌ 24 UDP + Stearoyllipoteichoic acid (n=24), linked, glucose substituted  (cytosol)
   Genes: 1423723_._10_._peg_._199

83. stearoyl-lipoteichoic acid synthesis (n=24), unlinked, D-alanine substituted
   24 ATP + 24 D-Alanine + Stearoyllipoteichoic acid (n=24), linked, unsubstituted → 24 PPi + 24 AMP + 48 H+ + Stearoyllipoteichoic acid (n=24), linked, D-alanine substituted  (cytosol)
   Genes: 1423723_._10_._peg_._1073

84. stearoyl-lipoteichoic acid synthesis (n=24), linked, N-acetylglucosamine substituted, EC 2.7.8.-
   24 UDP-N-acetylglucosamine + Stearoyllipoteichoic acid (n=24), linked, unsubstituted → 24 UDP + Stearoyllipoteichoic acid (n=24), linked, N-acetyl-D-glucosamine  (cytosol)

85. anteisoheptadecanoyl-CDPdiacylglycerol-serine O-phosphatidyltransferase, EC 2.7.8.8
   L-Serine + CDP-1,2-dianteisoheptadecanoylglycerol → CMP + 2 H+ + Dianteisoheptadecanoylphosphatidylserine  (cytosol)

86. anteisoheptadecanoyl-phosphatidylserine decarboxylase, EC 4.1.1.65
   2 H+ + Dianteisoheptadecanoylphosphatidylserine → CO2 + Dianteisoheptadecanoylphosphatidylethanolamine  (cytosol)

87. anteisoheptadecanoyl-phosphatidic acid phosphatase, EC 3.1.3.4
   H2O + 1,2-dianteisoheptadecanoyl-sn-glycerol 3-phosphate → Phosphate + H+ + 1,2-Dianteisoheptadecanoyl-sn-glycerol  (cytosol)

88. anteisoheptadecanoyl-UDP-glucosyltransferase (monoglucosyl)
   UDP-glucose + 1,2-Dianteisoheptadecanoyl-sn-glycerol → UDP + Monoglucosyl-1,2 dianteisoheptadecanoylglycerol  (cytosol)

89. anteisoheptadecanoyl-UDP-glucosyltransferase (diglucosyl)
   UDP-glucose + Monoglucosyl-1,2 dianteisoheptadecanoylglycerol → UDP + Diglucosyl-1,2 dianteisoheptadecanoylglycerol  (cytosol)

90. anteisoheptadecanoyl-lipoteichoic acid synthesis (n=24), linked, unsubstituted, EC 2.7.8.12
   24 CDPglycerol + Diglucosyl-1,2 dianteisoheptadecanoylglycerol ⇌ 24 CMP + 24 H+ + Anteisoheptadecanoyllipoteichoic acid (n=24), linked, unsubstituted  (cytosol)
   Genes: 1423723_._10_._peg_._195

91. anteisoheptadecanoyl-lipoteichoic acid synthesis (n=24), linked, glucose substituted, EC 2.4.1.52
   24 UDP-glucose + Anteisoheptadecanoyllipoteichoic acid (n=24), linked, unsubstituted ⇌ 24 UDP + Anteisoheptadecanoyllipoteichoic acid (n=24), linked, glucose substituted  (cytosol)
   Genes: 1423723_._10_._peg_._199

92. anteisoheptadecanoyl-lipoteichoic acid synthesis (n=24), unlinked, D-alanine substituted
   24 ATP + 24 D-Alanine + Anteisoheptadecanoyllipoteichoic acid (n=24), linked, unsubstituted → 24 PPi + 24 AMP + 48 H+ + Anteisoheptadecanoyllipoteichoic acid (n=24), linked, D-alanine substituted  (cytosol)
   Genes: 1423723_._10_._peg_._1073

93. anteisoheptadecanoyl-lipoteichoic acid synthesis (n=24), linked, N-acetylglucosamine substituted, EC 2.7.8.-
   24 UDP-N-acetylglucosamine + Anteisoheptadecanoyllipoteichoic acid (n=24), linked, unsubstituted → 24 UDP + Anteisoheptadecanoyllipoteichoic acid (n=24), linked, N-acetyl-D-glucosamine  (cytosol)

94. 12-methyl-tetra-decanoyl-ACP:[acyl-carrier-protein] transferase, EC 2.3.1.0
   CoA + 2 H+ + 12-methyl-tetra-decanoyl-ACP ⇌ fa4coa + ACP  (cytosol)
   Genes: 1423723_._10_._peg_._1869

95. 12-methyl-tridecanoyl-ACP:[acyl-carrier-protein] transferase, EC 2.3.1.0
   CoA + 2 H+ + 12-methyl-tridecanoyl-ACP ⇌ fa1coa + ACP  (cytosol)
   Genes: 1423723_._10_._peg_._1869

96. 15-methyl-hexa-decanoyl-ACP:[acyl-carrier-protein] transferase, EC 2.3.1.0
   CoA + 2 H+ + 15-methyl-hexa-decanoyl-ACP ⇌ fa11coa + ACP  (cytosol)
   Genes: 1423723_._10_._peg_._1869

97. 14-methyl-pentadecanoyl-ACP:[acyl-carrier-protein] transferase, EC 2.3.1.0
   CoA + 2 H+ + 14-methyl-pentadecanoyl-ACP ⇌ fa6coa + ACP  (cytosol)
   Genes: 1423723_._10_._peg_._1869

98. 3-methylbutanoyl-CoA:[acyl-carrier-protein] transferase, EC 2.3.1.0
   Isovaleryl-CoA + ACP ⇌ CoA + H+ + isovaleryl-ACP  (cytosol)
   Genes: 1423723_._10_._peg_._1869

99. 3-methylbutanoyl-ACP:malonyl-[acyl-carrier-protein] C-acyltransferase (decarboxylating), EC 2.3.1.0
   Malonyl-acyl-carrierprotein- + isovaleryl-ACP → CO2 + ACP + 5-methyl-3-oxo-hexanoyl-ACP  (cytosol)
   Genes: 1423723_._10_._peg_._1867 and 1423723_._10_._peg_._1871

100. 5-methyl-3-oxo-hexanoyl-ACP:NADP+ oxidoreductase, EC 1.1.1.0
   NADPH + H+ + 5-methyl-3-oxo-hexanoyl-ACP → NADP + 5-methyl-3-hydroxy-hexanoyl-ACP  (cytosol)

101. 5-methyl-3-hydroxy-hexanoyl-ACP hydro-lyase, EC 4.2.1.0
   5-methyl-3-hydroxy-hexanoyl-ACP → H2O + 5-methyl-trans-hex-2-enoyl-ACP  (cytosol)

102. 5-methyl-trans-hex-2-enoyl-ACP:NAD+ oxidoreductase (A-specific), EC 1.3.1.0
   NADH + H+ + 5-methyl-trans-hex-2-enoyl-ACP → NAD + 5-methyl-hexanoyl-ACP  (cytosol)
   Genes: 1423723_._10_._peg_._1877

103. 5-methyl-hexanoyl-ACP:malonyl-[acyl-carrier-protein] C-acyltransferase (decarboxylating), EC 2.3.1.0
   Malonyl-acyl-carrierprotein- + 5-methyl-hexanoyl-ACP → CO2 + ACP + 7-methyl-3-oxo-octanoyl-ACP  (cytosol)
   Genes: 1423723_._10_._peg_._1867 and 1423723_._10_._peg_._1871

104. 7-methyl-3-oxo-octanoyl-ACP:NADP+ oxidoreductase, EC 1.1.1.0
   NADPH + H+ + 7-methyl-3-oxo-octanoyl-ACP → NADP + 7-methyl-3-hydroxy-octanoyl-ACP  (cytosol)

105. 7-methyl-3-hydroxy-octanoyl-ACP hydro-lyase, EC 4.2.1.0
   7-methyl-3-hydroxy-octanoyl-ACP → H2O + 7-methyl-trans-oct-2-enoyl-ACP  (cytosol)

106. 7-methyl-trans-oct-2-enoyl-ACP:NAD+ oxidoreductase (A-specific), EC 1.3.1.0
   NADH + H+ + 7-methyl-trans-oct-2-enoyl-ACP → NAD + 7-methyl-octanoyl-ACP  (cytosol)
   Genes: 1423723_._10_._peg_._1877

107. 7-methyl-octanoyl-ACP:malonyl-[acyl-carrier-protein] C-acyltransferase (decarboxylating), EC 2.3.1.0
   Malonyl-acyl-carrierprotein- + 7-methyl-octanoyl-ACP → CO2 + ACP + 9-methyl-3-oxo-decanoyl-ACP  (cytosol)
   Genes: 1423723_._10_._peg_._1867 and 1423723_._10_._peg_._1871

108. 9-methyl-3-oxo-decanoyl-ACP:NADP+ oxidoreductase, EC 1.1.1.0
   NADPH + H+ + 9-methyl-3-oxo-decanoyl-ACP → NADP + 9-methyl-3-hydroxy-decanoyl-ACP  (cytosol)

109. 9-methyl-3-hydroxy-decanoyl-ACP hydro-lyase, EC 4.2.1.0
   9-methyl-3-hydroxy-decanoyl-ACP → H2O + 9-methyl-trans-dec-2-enoyl-ACP  (cytosol)

110. 9-methyl-trans-dec-2-enoyl-ACP:NAD+ oxidoreductase (A-specific), EC 1.3.1.0
   NADH + H+ + 9-methyl-trans-dec-2-enoyl-ACP → NAD + 9-methyl-decanoyl-ACP  (cytosol)
   Genes: 1423723_._10_._peg_._1877

111. 9-methyl-decanoyl-ACP:malonyl-[acyl-carrier-protein] C-acyltransferase (decarboxylating), EC 2.3.1.0
   Malonyl-acyl-carrierprotein- + 9-methyl-decanoyl-ACP → CO2 + ACP + 11-methyl-3-oxo-dodecanoyl-ACP  (cytosol)
   Genes: 1423723_._10_._peg_._1867 and 1423723_._10_._peg_._1871

112. 11-methyl-3-oxo-dodecanoyl-ACP:NADP+ oxidoreductase, EC 1.1.1.0
   NADPH + H+ + 11-methyl-3-oxo-dodecanoyl-ACP → NADP + 11-methyl-3-hydroxy-dodecanoyl-ACP  (cytosol)

113. 11-methyl-3-hydroxy-dodecanoyl-ACP hydro-lyase, EC 4.2.1.0
   11-methyl-3-hydroxy-dodecanoyl-ACP → H2O + 11-methyl-trans-dodec-2-enoyl-ACP  (cytosol)

114. 11-methyl-trans-dodec-2-enoyl-ACP:NAD+ oxidoreductase (A-specific), EC 1.3.1.0
   NADH + H+ + 11-methyl-trans-dodec-2-enoyl-ACP → NAD + 11-methyl-dodecanoyl-ACP  (cytosol)
   Genes: 1423723_._10_._peg_._1877

115. 11-methyl-dodecanoyl-ACP:malonyl-[acyl-carrier-protein] C-acyltransferase (decarboxylating), EC 2.3.1.0
   Malonyl-acyl-carrierprotein- + 11-methyl-dodecanoyl-ACP → CO2 + ACP + 13-methyl-3-oxo-tetra-decanoyl-ACP  (cytosol)
   Genes: 1423723_._10_._peg_._1867 and 1423723_._10_._peg_._1871

116. 13-methyl-3-oxo-tetra-decanoyl-ACP:NADP+ oxidoreductase, EC 1.1.1.0
   NADPH + H+ + 13-methyl-3-oxo-tetra-decanoyl-ACP → NADP + 13-methyl-3-hydroxy-tetra-decanoyl-ACP  (cytosol)

117. 13-methyl-3-hydroxy-tetra-decanoyl-ACP hydro-lyase, EC 4.2.1.0
   13-methyl-3-hydroxy-tetra-decanoyl-ACP → H2O + 13-methyl-trans-tetra-dec-2-enoyl-ACP  (cytosol)

118. 13-methyl-trans-tetra-dec-2-enoyl-ACP:NAD+ oxidoreductase (A-specific), EC 1.3.1.0
   NADH + H+ + 13-methyl-trans-tetra-dec-2-enoyl-ACP → NAD + 13-methyl-tetra-decanoyl-ACP  (cytosol)
   Genes: 1423723_._10_._peg_._1877

119. 13-methyl-tetra-decanoyl-ACP:malonyl-[acyl-carrier-protein] C-acyltransferase (decarboxylating), EC 2.3.1.0
   Malonyl-acyl-carrierprotein- + 13-methyl-tetra-decanoyl-ACP → CO2 + ACP + 15-methyl-3-oxo-hexa-decanoyl-ACP  (cytosol)
   Genes: 1423723_._10_._peg_._1867 and 1423723_._10_._peg_._1871

120. 15-methyl-3-oxo-hexa-decanoyl-ACP:NADP+ oxidoreductase, EC 1.1.1.0
   NADPH + H+ + 15-methyl-3-oxo-hexa-decanoyl-ACP → NADP + 15-methyl-3-hydroxy-hexa-decanoyl-ACP  (cytosol)

121. 15-methyl-3-hydroxy-hexa-decanoyl-ACP hydro-lyase, EC 4.2.1.0
   15-methyl-3-hydroxy-hexa-decanoyl-ACP → H2O + 15-methyl-trans-hexa-dec-2-enoyl-ACP  (cytosol)

122. 15-methyl-trans-hexa-dec-2-enoyl-ACP:NAD+ oxidoreductase (A-specific), EC 1.3.1.0
   NADH + H+ + 15-methyl-trans-hexa-dec-2-enoyl-ACP → NAD + 15-methyl-hexa-decanoyl-ACP  (cytosol)
   Genes: 1423723_._10_._peg_._1877

123. 4-methyl-3-oxo-hexanoyl-ACP:NADP+ oxidoreductase, EC 1.1.1.0
   NADPH + H+ + 4-methyl-3-oxo-hexanoyl-ACP → NADP + 4-methyl-3-hydroxy-hexanoyl-ACP  (cytosol)

124. 4-methyl-3-hydroxy-hexanoyl-ACP hydro-lyase, EC 4.2.1.0
   4-methyl-3-hydroxy-hexanoyl-ACP → H2O + 4-methyl-trans-hex-2-enoyl-ACP  (cytosol)

125. 4-methyl-trans-hex-2-enoyl-ACP:NAD+ oxidoreductase (A-specific), EC 1.3.1.0
   NADH + H+ + 4-methyl-trans-hex-2-enoyl-ACP → NAD + 4-methyl-hexanoyl-ACP  (cytosol)
   Genes: 1423723_._10_._peg_._1877

126. 4-methyl-hexanoyl-ACP:malonyl-[acyl-carrier-protein] C-acyltransferase (decarboxylating), EC 2.3.1.0
   Malonyl-acyl-carrierprotein- + 4-methyl-hexanoyl-ACP → CO2 + ACP + 6-methyl-3-oxo-octanoyl-ACP  (cytosol)
   Genes: 1423723_._10_._peg_._1867 and 1423723_._10_._peg_._1871

127. 6-methyl-3-oxo-octanoyl-ACP:NADP+ oxidoreductase, EC 1.1.1.0
   NADPH + H+ + 6-methyl-3-oxo-octanoyl-ACP → NADP + 6-methyl-3-hydroxy-octanoyl-ACP  (cytosol)

128. 6-methyl-3-hydroxy-octanoyl-ACP hydro-lyase, EC 4.2.1.0
   6-methyl-3-hydroxy-octanoyl-ACP → H2O + 6-methyl-trans-oct-2-enoyl-ACP  (cytosol)

129. 6-methyl-trans-oct-2-enoyl-ACP:NAD+ oxidoreductase (A-specific), EC 1.3.1.0
   NADH + H+ + 6-methyl-trans-oct-2-enoyl-ACP → NAD + 6-methyl-octanoyl-ACP  (cytosol)
   Genes: 1423723_._10_._peg_._1877

130. 6-methyl-octanoyl-ACP:malonyl-[acyl-carrier-protein] C-acyltransferase (decarboxylating), EC 2.3.1.0
   Malonyl-acyl-carrierprotein- + 6-methyl-octanoyl-ACP → CO2 + ACP + 8-methyl-3-oxo-decanoyl-ACP  (cytosol)
   Genes: 1423723_._10_._peg_._1867 and 1423723_._10_._peg_._1871

131. 8-methyl-3-oxo-decanoyl-ACP:NADP+ oxidoreductase, EC 1.1.1.0
   NADPH + H+ + 8-methyl-3-oxo-decanoyl-ACP → NADP + 8-methyl-3-hydroxy-decanoyl-ACP  (cytosol)

132. 8-methyl-3-hydroxy-decanoyl-ACP hydro-lyase, EC 4.2.1.0
   8-methyl-3-hydroxy-decanoyl-ACP → H2O + 8-methyl-trans-dec-2-enoyl-ACP  (cytosol)

133. 8-methyl-trans-dec-2-enoyl-ACP:NAD+ oxidoreductase (A-specific), EC 1.3.1.0
   NADH + H+ + 8-methyl-trans-dec-2-enoyl-ACP → NAD + 8-methyl-decanoyl-ACP  (cytosol)
   Genes: 1423723_._10_._peg_._1877

134. 8-methyl-decanoyl-ACP:malonyl-[acyl-carrier-protein] C-acyltransferase (decarboxylating), EC 2.3.1.0
   Malonyl-acyl-carrierprotein- + 8-methyl-decanoyl-ACP → CO2 + ACP + 10-methyl-3-oxo-dodecanoyl-ACP  (cytosol)
   Genes: 1423723_._10_._peg_._1867 and 1423723_._10_._peg_._1871

135. 10-methyl-3-oxo-dodecanoyl-ACP:NADP+ oxidoreductase, EC 1.1.1.0
   NADPH + H+ + 10-methyl-3-oxo-dodecanoyl-ACP → NADP + 10-methyl-3-hydroxy-dodecanoyl-ACP  (cytosol)

136. 10-methyl-3-hydroxy-dodecanoyl-ACP hydro-lyase, EC 4.2.1.0
   10-methyl-3-hydroxy-dodecanoyl-ACP → H2O + 10-methyl-trans-dodec-2-enoyl-ACP  (cytosol)